BackhedF 2015 SID1 4M bin 20 (danielan49378-dotcom/spatial-dfba-microbiome): Citric Acid Cycle
Organism: an organism or community that the file does not name
7 reactions and 6 genes.
The model file names no subsystems; reactions are grouped by the subsystem or pathway that their identifiers have in BiGG, VMH, KEGG or MetaCyc, so a group may be only a fragment of its pathway.

1. Aconitase (half-reaction A, Citrate hydro-lyase) (ACONTa), EC 4.2.1.3
   Citrate <-> Cis-aconitate(3-) + H2O  (cytosol)
   Genes: BackhedF_2015__SID1_4M__bin.20.fa.RAST.CDS.1305

2. Aconitase (half-reaction B, Isocitrate hydro-lyase) (ACONTb), EC 4.2.1.3
   Cis-aconitate(3-) + H2O <-> Isocitrate  (cytosol)
   Genes: BackhedF_2015__SID1_4M__bin.20.fa.RAST.CDS.1305

3. Oxaloacetate synthase, reversible (OAASr)
   Citrate + CoA + H+ <-> Acetyl-CoA + H2O + Oxaloacetate  (cytosol)
   Genes: BackhedF_2015__SID1_4M__bin.20.fa.RAST.CDS.799

4. Succinyl-CoA synthetase (ADP-forming) (SUCOAS), EC 6.2.1.5
   ATP-energy + CoA + Succinate <-> ADP + phosphate + Succinyl-CoA  (cytosol)
   Genes: BackhedF_2015__SID1_4M__bin.20.fa.RAST.CDS.1175 and BackhedF_2015__SID1_4M__bin.20.fa.RAST.CDS.1176

5. Fumarate reductase (FRD2)
   Fumarate + Menaquinol 8 -> Menaquinone 8 + Succinate  (cytosol)
   Genes: BackhedF_2015__SID1_4M__bin.20.fa.RAST.CDS.84 or (BackhedF_2015__SID1_4M__bin.20.fa.RAST.CDS.85 and BackhedF_2015__SID1_4M__bin.20.fa.RAST.CDS.84)

6. Succinate dehydrogenase (SUCD1), EC 1.3.5.1
   FAD + Succinate + H+ <-> FADH2 + Fumarate  (cytosol)
   Genes: BackhedF_2015__SID1_4M__bin.20.fa.RAST.CDS.84 and BackhedF_2015__SID1_4M__bin.20.fa.RAST.CDS.85

7. Fumarate reductase (FRD3), EC 1.3.99.1
   2-Demethylmenaquinol 8 + Fumarate -> 2-Demethylmenaquinone 8 + Succinate  (cytosol)
   Genes: BackhedF_2015__SID1_4M__bin.20.fa.RAST.CDS.84 or (BackhedF_2015__SID1_4M__bin.20.fa.RAST.CDS.84 and BackhedF_2015__SID1_4M__bin.20.fa.RAST.CDS.85)

Genes: BackhedF_2015__SID1_4M__bin.20.fa.RAST.CDS.1175, BackhedF_2015__SID1_4M__bin.20.fa.RAST.CDS.1176, BackhedF_2015__SID1_4M__bin.20.fa.RAST.CDS.1305, BackhedF_2015__SID1_4M__bin.20.fa.RAST.CDS.84, BackhedF_2015__SID1_4M__bin.20.fa.RAST.CDS.85, BackhedF_2015__SID1_4M__bin.20.fa.RAST.CDS.799